EMBL GEMs Trueperella pyogenes TP6375: Threonine and Lysine Metabolism
Organism: Trueperella pyogenes TP6375
12 reactions and 11 genes.
The model file names no subsystems; reactions are grouped by the subsystem or pathway that their identifiers have in BiGG, VMH, KEGG or MetaCyc, so a group may be only a fragment of its pathway.

- L-Aspartate + ATP <-> 4-Phospho-L-aspartate + ADP in the cytosol. Aspartate kinase (EC 2.7.2.4), encoded by WP_025296502.1.
- L-Aspartate 4-semialdehyde + NADP+ + Phosphate <-> 4-Phospho-L-aspartate + H+ + NADPH in the cytosol. Aspartate-semialdehyde dehydrogenase (EC 1.2.1.11), encoded by WP_025296501.1.
- L-Homoserine + NADP+ <-> L-Aspartate 4-semialdehyde + H+ + NADPH in the cytosol. Homoserine dehydrogenase (NADPH) (EC 1.1.1.3), encoded by WP_024963779.1.
- L-Aspartate 4-semialdehyde + Pyruvate -> 2,3-Dihydrodipicolinate + H+ + 2 H2O in the cytosol. Dihydrodipicolinate synthase, encoded by WP_025295844.1 or AN946_RS00555 [WP_025297060_1].
- 2,3-Dihydrodipicolinate + H+ + NADPH -> NADP+ + 2,3,4,5-Tetrahydrodipicolinate in the cytosol. Dihydrodipicolinate reductase (NADPH) (EC 1.3.1.26), encoded by WP_051521980.1.
- H2O + Succinyl-CoA + 2,3,4,5-Tetrahydrodipicolinate -> CoA + N-Succinyl-2-L-amino-6-oxoheptanedioate in the cytosol. Tetrahydrodipicolinate succinylase (EC 2.3.1.117), encoded by WP_025296304.1.
- 2-Oxoglutarate + N-Succinyl-LL-2,6-diaminoheptanedioate <-> L-Glutamate + N-Succinyl-2-L-amino-6-oxoheptanedioate in the cytosol. Succinyldiaminopimelate transaminase (EC 2.6.1.17), encoded by WP_025296314.1.
- ATP + L-Homoserine -> ADP + H+ + O-Phospho-L-homoserine in the cytosol. Homoserine kinase (EC 2.7.1.39), encoded by WP_024963777.1.
- H2O + O-Phospho-L-homoserine -> Phosphate + L-Threonine in the cytosol. Threonine synthase (EC 4.2.3.1), encoded by WP_024963778.1.
- H2O + N-Succinyl-LL-2,6-diaminoheptanedioate -> LL-2,6-Diaminoheptanedioate + Succinate in the cytosol. Succinyl-diaminopimelate desuccinylase (EC 3.5.1.18), no gene assigned.
- LL-2,6-Diaminoheptanedioate <-> Meso-2,6-Diaminoheptanedioate in the cytosol. Diaminopimelate epimerase (EC 5.1.1.7), no gene assigned.
- Meso-2,6-Diaminoheptanedioate + H+ -> CO2 + L-Lysine in the cytosol. Diaminopimelate decarboxylase (EC 4.1.1.20), encoded by WP_025297081.1.

Genes: WP_025296501.1, WP_025296502.1, WP_025297081.1, WP_051521980.1, WP_025295844.1, AN946_RS00555, WP_024963779.1, WP_024963777.1, WP_025296314.1, WP_025296304.1, WP_024963778.1